Organism: Mus musculus
Category: Metabolite Pathway / Metabolic

Description:
A triglyceride (TG, triacylglycerol, TAG, or triacylglyceride) is an ester derived from glycerol and three fatty acids. Triglycerides are the main constituents of body fat in humans and other animals, as well as vegetable fat. They are also present in the blood to enable the bidirectional transference of adipose fat and blood glucose from the liver, and are a major component of human skin oils. (Wikipedia) De novo biosynthesis of triglycerides is also known as the phosphatidic acid pathway, and it is mainly associated with the liver and adipose tissue. All membrane-localized enzymes are coloured dark green in the image. First, dihydroxyacetone phosphate (or glycerone phosphate) from glycolysis is used by the cytosolic enzyme glycerol-3-phosphate dehydrogenase [NAD(+)] to synthesize sn-glycerol 3-phosphate. Second, the mitochondrial outer membrane enzyme glycerol-3-phosphate acyltransferase esterifies an acyl-group to the sn-1 position of sn-glycerol 3-phosphate to form 1-acyl-sn-glycerol 3-phosphate (lysophosphatidic acid or LPA). The next three steps are localized to the endoplasmic reticulum membrane. The enzyme 1-acyl-sn-glycerol-3-phosphate acyltransferase converts LPA into phosphatidic acid (1,2-diacyl-sn-glycerol 3-phosphate) by esterifying an acyl-group to the sn-2 position of the glycerol backbone. Next, magnesium-dependent phosphatidate phosphatase catalyzes the conversion of phosphatidic acid into diacylglycerol. Last, the enzyme diacylglycerol O-acyltransferase synthesizes triacylglycerol from diacylglycerol and a fatty acyl-CoA.

Proteins:
Glycerol-3-phosphate dehydrogenase [NAD(+)], cytoplasmic (Gpd1, P13707)

Metabolites:
Coenzyme A; DG(i-21:0/19:0/0:0); Dihydroxyacetone phosphate; Glycerol 3-phosphate; Hydrogen Ion; Isoheneicosanoyl-CoA; LysoPA(i-21:0/0:0); NAD; NADH; Nonadecanoyl-CoA; PA(i-21:0/19:0); Phosphate; TG(i-21:0/19:0/13:0); Tridecanoyl-CoA; Water

Reactions among these elements:
1. Dihydroxyacetone phosphate + NADH => Glycerol 3-phosphate + NAD; enzyme: Glycerol-3-phosphate dehydrogenase [NAD(+)], cytoplasmic (Gpd1)
2. Isoheneicosanoyl-CoA + Glycerol 3-phosphate => Coenzyme A + LysoPA(i-21:0/0:0); enzyme: Glycerol-3-phosphate acyltransferase (Gpam)
3. LysoPA(i-21:0/0:0) + Nonadecanoyl-CoA => Coenzyme A + PA(i-21:0/19:0); enzyme: 1-Acyl-sn-glycerol-3-phosphate acyltransferase
4. PA(i-21:0/19:0) + Water => DG(i-21:0/19:0/0:0) + Phosphate; enzyme: Phosphatidate phosphatase
5. DG(i-21:0/19:0/0:0) + Tridecanoyl-CoA => TG(i-21:0/19:0/13:0) + Coenzyme A; enzyme: Diacylglycerol O-acyltransferase

References:
PMID 3027100, PMID 3755721, PMID 3015943, PMID 1721057, PMID 16682971, PMID 16141072, PMID 9299423, PMID 14656967, PMID 15367102, PMID 11792863, PMID 11138012, PMID 9789033

Pathway: De Novo Triacylglycerol Biosynthesis TG(i-21:0/19:0/13:0) (SMP0148208)